Cardiolipin Biosynthesis CL(20:4(5Z,8Z,11Z,14Z)/20:4(5Z,8Z,11Z,14Z)/22:5(7Z,10Z,13Z,16Z,19Z)/18:0) (SMP0029719, PW030596)

Organism: Homo sapiens
Category: Metabolic

Summary:
Cardiolipin (CL) is an important component of the inner mitochondrial membrane where it constitutes about 20% of the total lipid composition. It is essential for the optimal function of numerous enzymes that are involved in mitochondrial energy metabolism. (Wikipedia) Cardiolipin biosynthesis occurs mainly in the mitochondria, but there also exists an alternative synthesis route for CDP-diacylglycerol that takes place in the endoplasmic reticulum. This second route may supplement this pathway. All membrane-localized enzymes are coloured dark green in the image. First, dihydroxyacetone phosphate (or glycerone phosphate) from glycolysis is used by the cytosolic enzyme glycerol-3-phosphate dehydrogenase [NAD(+)] to synthesize sn-glycerol 3-phosphate. Second, the mitochondrial outer membrane enzyme glycerol-3-phosphate acyltransferase esterifies an acyl-group to the sn-1 position of sn-glycerol 3-phosphate to form 1-acyl-sn-glycerol 3-phosphate (lysophosphatidic acid or LPA). Third, the enzyme 1-acyl-sn-glycerol-3-phosphate acyltransferase converts LPA into phosphatidic acid (PA or 1,2-diacyl-sn-glycerol 3-phosphate) by esterifying an acyl-group to the sn-2 position of the glycerol backbone. PA is then transferred to the inner mitochondrial membrane to continue cardiolipin synthesis. Fourth, magnesium-dependent phosphatidate cytidylyltransferase catalyzes the conversion of PA into CDP-diacylglycerol. Fifth, CDP-diacylglycerol--glycerol-3-phosphate 3-phosphatidyltransferase synthesizes phosphatidylglycerophosphate (PGP). Sixth, phosphatidylglycerophosphatase and protein-tyrosine phosphatase dephosphorylates PGP to form phosphatidylglycerol (PG). Last, cardiolipin synthase catalyzes the synthesis of cardiolipin by transferring a phosphatidyl group from a second CDP-diacylglycerol to PG. It requires a divalent metal cation cofactor.

Reactions and transport:
1. NADH + Dihydroxyacetone phosphate + Hydrogen Ion => NAD + Glycerol 3-phosphate; catalyst: Glycerol-3-phosphate dehydrogenase [NAD(+)], cytoplasmic (GPD1)
2. Arachidonyl-CoA + Glycerol 3-phosphate => Coenzyme A + LPA(20:4(5Z,8Z,11Z,14Z)/0:0); catalyst: Glycerol-3-phosphate acyltransferase 1, mitochondrial (GPAM)
3. LPA(20:4(5Z,8Z,11Z,14Z)/0:0) + Arachidonyl-CoA => Coenzyme A + PA(20:4(5Z,8Z,11Z,14Z)/20:4(5Z,8Z,11Z,14Z)); catalyst: 1-acyl-sn-glycerol-3-phosphate acyltransferase epsilon (AGPAT5)
4. Cytidine triphosphate + PA(20:4(5Z,8Z,11Z,14Z)/20:4(5Z,8Z,11Z,14Z)) => Pyrophosphate + CDP-DG(20:4(5Z,8Z,11Z,14Z)/20:4(5Z,8Z,11Z,14Z)); catalyst: Phosphatidate cytidylyltransferase 2 (CDS2); EC 2.7.7.41
5. CDP-DG(20:4(5Z,8Z,11Z,14Z)/20:4(5Z,8Z,11Z,14Z)) + Glycerol 3-phosphate => Cytidine monophosphate + PGP(20:4(5Z,8Z,11Z,14Z)/20:4(5Z,8Z,11Z,14Z)); catalyst: CDP-diacylglycerol--glycerol-3-phosphate 3-phosphatidyltransferase, mitochondrial (PGS1); EC 2.7.8.5
6. Water + PGP(20:4(5Z,8Z,11Z,14Z)/20:4(5Z,8Z,11Z,14Z)) => Phosphate + PG(20:4(5Z,8Z,11Z,14Z)/20:4(5Z,8Z,11Z,14Z)); catalyst: Phosphatidylglycerophosphatase and protein-tyrosine phosphatase 1 (PTPMT1)
7. CDP-DG(22:5(7Z,10Z,13Z,16Z,19Z)/18:0) + PG(20:4(5Z,8Z,11Z,14Z)/20:4(5Z,8Z,11Z,14Z)) => Cytidine monophosphate + CL(20:4(5Z,8Z,11Z,14Z)/20:4(5Z,8Z,11Z,14Z)/22:5(7Z,10Z,13Z,16Z,19Z)/18:0); catalyst: Cardiolipin synthase (CRLS1)

Linked pathways:
Glycolysis via Dihydroxyacetone phosphate

Proteins:
Phosphatidate cytidylyltransferase 2 (CDS2, O95674); Cardiolipin synthase (CRLS1, Q9UJA2); CDP-diacylglycerol--glycerol-3-phosphate 3-phosphatidyltransferase, mitochondrial (PGS1, Q32NB8); Glycerol-3-phosphate acyltransferase 1, mitochondrial (GPAM, Q9HCL2); Glycerol-3-phosphate dehydrogenase [NAD(+)], cytoplasmic (GPD1, P21695); Phosphatidylglycerophosphatase and protein-tyrosine phosphatase 1 (PTPMT1, Q8WUK0); 1-acyl-sn-glycerol-3-phosphate acyltransferase epsilon (AGPAT5, Q9NUQ2)

Metabolites:
Arachidonyl-CoA; CDP-DG(20:4(5Z,8Z,11Z,14Z)/20:4(5Z,8Z,11Z,14Z)); CDP-DG(22:5(7Z,10Z,13Z,16Z,19Z)/18:0); CL(20:4(5Z,8Z,11Z,14Z)/20:4(5Z,8Z,11Z,14Z)/22:5(7Z,10Z,13Z,16Z,19Z)/18:0); Coenzyme A; Cytidine monophosphate; Cytidine triphosphate; Dihydroxyacetone phosphate; Glycerol 3-phosphate; Hydrogen Ion; LPA(20:4(5Z,8Z,11Z,14Z)/0:0); NAD; NADH; PA(20:4(5Z,8Z,11Z,14Z)/20:4(5Z,8Z,11Z,14Z)); PG(20:4(5Z,8Z,11Z,14Z)/20:4(5Z,8Z,11Z,14Z)); PGP(20:4(5Z,8Z,11Z,14Z)/20:4(5Z,8Z,11Z,14Z)); Phosphate; Pyrophosphate; Water

References:
PMID 16678169, PMID 21173190, PMID 22409430, PMID 18238778, PMID 16460752, PMID 24549054, PMID 7772607, PMID 14702039, PMID 17974005